Thioredoxin Pathway (SMP0355527)

Organism: Bacteroides stercoris ATCC 43183
Category: Metabolite Pathway / Metabolic
Propagated by homology from SMP0002094

Description:
Thioredoxins are a class of proteins that are used in redox reactions, and are found in all living organisms. In humans, they respond to reactive oxygen species, while in plants they are important for growth, photosynthesis, flowering and seed formation. In E. coli, thioredoxins catalyze a number of redox reactions, and are important in stress response, as well as other functions. In this pathway, oxidized thioredoxin is reduced by thioredoxin reductase, in order to form reduced thioredoxin. This reaction also uses NADPH as a cofactor. Reduced thioredoxin then, as part of a redox reaction, acts as the oxidizing agent and converts an oxidized electron acceptor into a reduced electron acceptor. This then produces oxidized thioredoxin, which can be further reduced and reused in other redox reactions.